gapfilled_cpd15793_c0 (C-CoMP-STC/GEM-mit1002): superpathway of chorismate metabolism
Organism: an organism or community that the file does not name
3 reactions and 5 genes.
The model file names no subsystems; reactions are grouped by the subsystem or pathway that their identifiers have in BiGG, VMH, KEGG or MetaCyc, so a group may be only a fragment of its pathway.

1. 5-demethylubiquinone-8 methyltransferase, EC 2.1.1.64
   S-Adenosyl-L-methionine + 2-Octaprenyl-3-methyl-5-hydroxy-6-methoxy-1,4-benzoquinol <-> S-Adenosyl-homocysteine + H+ + Ubiquinol-8  (cytosol)
   Genes: 3656 or 2109

2. 2-Octaprenyl-6-methoxy-benzoquinol methylase, EC 2.1.1.201
   S-Adenosyl-L-methionine + 2-Octaprenyl-6-methoxy-1,4-benzoquinol <-> S-Adenosyl-homocysteine + H+ + 2-Octaprenyl3-methyl-6-methoxy- 1,4-benzoquinol  (cytosol)
   Genes: 3512

3. GTP 7,8-8,9-dihydrolase, EC 3.5.4.16
   H2O + GTP -> Formate + H+ + 7,8-Dihydroneopterin 3'-triphosphate  (cytosol)
   Genes: 3740 or 3636

Genes: 3656, 2109, 3740, 3636, 3512